One subsystem of AGORA2 Eubacterium yurii ATCC 43714, a genome-scale metabolic model of Eubacterium yurii ATCC 43714, version 2.01: 48 reactions and 16 genes.

1. CDP-glycerol polyglycerophosphate glycerophosphotransferase
   N-Acetyl-beta-D-mannosaminyl-1,4-N-acetyl-D- glucosaminyldiphosphoundecaprenol + 45 CDPglycerol <=> 45 CMP + 45 H+ + Prenol-45n teichoic acid  (cytosol)

2. D-alanine-polyphosphoribitol ligase
   45 D-alanine + 45 ATP + Prenol-45n teichoic acid => 45 AMP + 45 H2O + 45 Diphosphate + Prenol-45n teichoic acid-alanine substituted  (cytosol)

3. Teichoic acid D-alanine substituted export
   Peptidoglycan polymer (n-1 subunits) + Prenol-45n teichoic acid-alanine substituted <=> glycerol teichoic acid (n=45), linked, D-ala substituted + Undecaprenyl phosphate  (cytosol)
   Genes: unknown gene and B5X63_RS00375

4. UDP-N-acetylglucosamine:undecaprenylphosphate N-acetylglucosamine -1-phosphate transferase, EC 2.7.8.33
   UDP-N-acetyl-alpha-D-glucosamine(2-) + Undecaprenyl phosphate => UMP + Undecaprenyl diphospho N-acetyl-glucosamine  (cytosol)
   Genes: B5X63_RS00700

5. Minor teichoic acid synthesis (n=30)
   H2O + 30 UDP-N-acetyl-D-galactosamine(2-) + 30 UDPglucose <=> minor teichoic acid (acetylgalactosamine glucose phosphate, n=30) + 30 UDP + 30 UMP  (cytosol)

6. phospho-N-acetylmuramoyl-pentapeptide-transferase (gamma-glutamate), EC 2.7.8.13
   UDP-N-acetylmuramoyl-L-alanyl-gamma-D-glutamyl-L-lysyl-D-alanyl-D-alanine + Undecaprenyl phosphate => Undecaprenyl-diphospho-N-acetylmuramoyl-L-alanyl-gamma-D-glutamyl-L-lysyl-D-alanyl-D-alanine + UMP  (cytosol)
   Genes: B5X63_RS02210

7. UDP-N-acetylglucosamine-N-acetylmuramyl-(pentapeptide)pyrophosphoryl-undecaprenol N-acetylglucosamine transferase, EC 2.4.1.227
   Undecaprenyl-diphospho-N-acetylmuramoyl-L-alanyl-gamma-D-glutamyl-L-lysyl-D-alanyl-D-alanine + UDP-N-acetyl-alpha-D-glucosamine(2-) => H+ + Undecaprenyl-diphospho-N-acetylmuramoyl-(N-acetylglucosamine)-L-alanyl-gamma-D-glutamyl-L-lysyl-D-alanyl-D-alanine + UDP  (cytosol)
   Genes: B5X63_RS02280

8. phospho-N-acetylmuramoyl-pentapeptide-transferase (meso-2,6-diaminopimelate), EC 2.7.8.13
   Undecaprenyl phosphate + UDP-N-acetylmuramoyl-L-alanyl-D-glutamyl-meso-2,6-diaminopimeloyl-D-alanyl-D-alanine => Undecaprenyl-diphospho-N-acetylmuramoyl-L-alanyl-D-glutamyl-meso-2,6-diaminopimeloyl-D-alanyl-D-alanine + UMP  (cytosol)
   Genes: B5X63_RS02210

9. UDP-N-acetylglucosamine-N-acetylmuramyl-(pentapeptide)pyrophosphoryl-undecaprenol N-acetylglucosamine transferase, EC 2.4.1.227
   UDP-N-acetyl-alpha-D-glucosamine(2-) + Undecaprenyl-diphospho-N-acetylmuramoyl-L-alanyl-D-glutamyl-meso-2,6-diaminopimeloyl-D-alanyl-D-alanine => H+ + Undecaprenyl-diphospho-N-acetylmuramoyl-(N-acetylglucosamine)-L-ala-D-glu-meso-2,6-diaminopimeloyl-D-ala-D-ala + UDP  (cytosol)
   Genes: B5X63_RS02280

10. Peptidoglycan subunit synthesis
   Peptidoglycan polymer (n-1 subunits) + H+ + Undecaprenyl-diphospho-N-acetylmuramoyl-(N-acetylglucosamine)-L-ala-D-glu-meso-2,6-diaminopimeloyl-D-ala-D-ala => Peptidoglycan polymer (n subunits) + CO2 + Undecaprenyl diphosphate  (cytosol)
   Genes: B5X63_RS03285

11. undecaprenyl-diphosphatase, EC 3.6.1.27
   H2O + Undecaprenyl diphosphate => H+ + phosphate + Undecaprenyl phosphate  (cytosol)
   Genes: B5X63_RS05450

12. Teichoic acid glucose substituted export
   Peptidoglycan polymer (n-1 subunits) + Prenol-45n teichoic acid-glucose substituted <=> glycerol teichoic acid (n=45), linked, glucose substituted + Undecaprenyl phosphate  (cytosol)
   Genes: B5X63_RS00375 and unknown gene

13. Teichoic acid unsubstituted export
   Peptidoglycan polymer (n-1 subunits) + Prenol-45n teichoic acid <=> glycerol teichoic acid (n=45), linked, unsubstituted + Undecaprenyl phosphate  (cytosol)
   Genes: B5X63_RS00375 and unknown gene

14. Polyglycerol-phosphate alpha-glucosyltransferase
   Prenol-45n teichoic acid + 45 UDPglucose <=> 45 H+ + Prenol-45n teichoic acid-glucose substituted + 45 UDP  (cytosol)

15. glucosamine-1-phosphate N-acetyltransferase, EC 2.3.1.157
   Acetyl-CoA + D-Glucosamine 1-phosphate => N-Acetyl-D-glucosamine 1-phosphate + CoA + H+  (cytosol)
   Genes: B5X63_RS00360 and B5X63_RS00360

16. Hexadecanoyl(palmitoyl)-glycerol-3-phosphate O-acyltransferase
   Glycerol 3-phosphate + fa6coa,Iso-C16:0 CoA Isohexadecanoyl-CoA <=> 1-hexadecanoyl-sn-glycerol 3-phosphate + CoA  (cytosol)
   Genes: B5X63_RS00065 and B5X63_RS01915

17. isoheptadecanoyl-UDP-glucosyltransferase (monoglucosyl)
   1,2-Diisoheptadecanoyl-sn-glycerol + UDPglucose <=> H+ + Monoglucosyl-1,2 diisoheptadecanoylglycerol + UDP  (cytosol)

18. isoheptadecanoyl-UDP-glucosyltransferase (diglucosyl)
   Monoglucosyl-1,2 diisoheptadecanoylglycerol + UDPglucose <=> Diglucosyl-1,2 diisoheptadecanoylglycerol + H+ + UDP  (cytosol)

19. isoheptadecanoyl-lipoteichoic acid synthesis (n=24), linked, unsubstituted, EC 2.7.8.12
   24 CDPglycerol + Diglucosyl-1,2 diisoheptadecanoylglycerol <=> 24 CMP + 24 H+ + Isoheptadecanoyllipoteichoic acid (n=24), linked, unsubstituted  (cytosol)

20. Isoheptadecanoyl-lipoteichoic acid synthesis n=24 linked glucose substituted
   Isoheptadecanoyllipoteichoic acid (n=24), linked, unsubstituted + 24 UDPglucose <=> 24 H+ + Isoheptadecanoyllipoteichoic acid (n=24), linked, glucose substituted + 24 UDP  (cytosol)

21. Isoheptadecanoyl-lipoteichoic acid synthesis n=24 unlinked D-alanine substituted
   24 D-alanine + 24 ATP + Isoheptadecanoyllipoteichoic acid (n=24), linked, unsubstituted => 24 AMP + 24 H2O + Isoheptadecanoyllipoteichoic acid (n=24), linked, D-alanine substituted + 24 Diphosphate  (cytosol)

22. isoheptadecanoyl-lipoteichoic acid synthesis (n=24), linked, N-acetylglucosamine substituted, EC 2.7.8.-
   Isoheptadecanoyllipoteichoic acid (n=24), linked, unsubstituted + 24 UDP-N-acetyl-alpha-D-glucosamine(2-) <=> 24 H+ + Isoheptadecanoyllipoteichoic acid (n=24), linked, N-acetyl-D-glucosamine + 24 UDP  (cytosol)
   Genes: B5X63_RS00700

23. phosphoglucosamine mutase, EC 5.4.2.10
   D-Glucosamine 1-phosphate <=> D-Glucosamine 6-phosphate  (cytosol)
   Genes: B5X63_RS04985

24. Stearoyl-glycerol-3-phosphate O-acyltransferase
   Glycerol 3-phosphate + Stearoyl-CoA (n-C18:0CoA) => 1-octadecanoyl-sn-glycerol 3-phosphate + CoA  (cytosol)
   Genes: B5X63_RS01915 and B5X63_RS00065

25. Stearoyl-UDP-glucosyltransferase monoglucosyl
   1,2-Diacyl-sn-glycerol (dioctadecanoyl, n-C18:0) + UDPglucose => H+ + Monoglucosyl-1,2 distearoylglycerol + UDP  (cytosol)

26. Stearoyl-UDP-glucosyltransferase diglucosyl
   Monoglucosyl-1,2 distearoylglycerol + UDPglucose => Diglucosyl-1,2 distearoylglycerol + H+ + UDP  (cytosol)

27. stearoyl-lipoteichoic acid synthesis (n=24), linked, unsubstituted, EC 2.7.8.12
   24 CDPglycerol + Diglucosyl-1,2 distearoylglycerol <=> 24 CMP + 24 H+ + Stearoyllipoteichoic acid (n=24), linked, unsubstituted  (cytosol)

28. Stearoyl-lipoteichoic acsd synthesis n=24 linked glucose substituted
   Stearoyllipoteichoic acid (n=24), linked, unsubstituted + 24 UDPglucose <=> 24 H+ + Stearoyllipoteichoic acid (n=24), linked, glucose substituted + 24 UDP  (cytosol)

29. Stearoyl-lipoteichoic acid synthesis n=24 unlinked D-alanine substituted
   24 D-alanine + 24 ATP + Stearoyllipoteichoic acid (n=24), linked, unsubstituted => 24 AMP + 24 H2O + 24 Diphosphate + Stearoyllipoteichoic acid (n=24), linked, D-alanine substituted  (cytosol)

30. stearoyl-lipoteichoic acid synthesis (n=24), linked, N-acetylglucosamine substituted, EC 2.7.8.-
   Stearoyllipoteichoic acid (n=24), linked, unsubstituted + 24 UDP-N-acetyl-alpha-D-glucosamine(2-) <=> 24 H+ + Stearoyllipoteichoic acid (n=24), linked, N-acetyl-D-glucosamine + 24 UDP  (cytosol)
   Genes: B5X63_RS00700

31. Tetradecanoyl-CoA(myristoyl)-glycerol-3-phosphate O-acyltransferase
   Glycerol 3-phosphate + Tetradecanoyl-CoA (n-C14:0CoA) <=> 1-tetradecanoyl-sn-glycerol 3-phosphate + CoA  (cytosol)
   Genes: B5X63_RS00065 and B5X63_RS01915

32. DTDP-4-Dehydrorhamnose 3, 5-Epimerase, EC 5.1.3.13
   dTDP-4-dehydro-6-deoxy-alpha-D-glucose(2-) => dTDP-4-dehydro-6-deoxy-L-mannose(2-)  (cytosol)
   Genes: B5X63_RS00460

33. anteisoheptadecanoyl-lipoteichoic acid synthesis (n=24), linked, unsubstituted, EC 2.7.8.12
   24 CDPglycerol + Diglucosyl-1,2 dianteisoheptadecanoylglycerol <=> Anteisoheptadecanoyllipoteichoic acid (n=24), linked, unsubstituted + 24 CMP + 24 H+  (cytosol)

34. Anteisoheptadecanoyl-lipoteichoic acid synthesis n=24 linked glucose substituted
   Anteisoheptadecanoyllipoteichoic acid (n=24), linked, unsubstituted + 24 UDPglucose <=> Anteisoheptadecanoyllipoteichoic acid (n=24), linked, glucose substituted + 24 H+ + 24 UDP  (cytosol)

35. Anteisoheptadecanoyl-lipoteichoic acid synthesis n=24 unlinked D-alanine substituted
   Anteisoheptadecanoyllipoteichoic acid (n=24), linked, unsubstituted + 24 D-alanine + 24 ATP => Anteisoheptadecanoyllipoteichoic acid (n=24), linked, D-alanine substituted + 24 AMP + 24 H2O + 24 Diphosphate  (cytosol)

36. anteisoheptadecanoyl-lipoteichoic acid synthesis (n=24), linked, N-acetylglucosamine substituted, EC 2.7.8.-
   Anteisoheptadecanoyllipoteichoic acid (n=24), linked, unsubstituted + 24 UDP-N-acetyl-alpha-D-glucosamine(2-) <=> Anteisoheptadecanoyllipoteichoic acid (n=24), linked, N-acetyl-D-glucosamine + 24 H+ + 24 UDP  (cytosol)
   Genes: B5X63_RS00700

37. myristoyl-lipoteichoic acid synthesis (n=24), linked, N-acetylglucosamine substituted, EC 2.7.8.-
   Myristoyllipoteichoic acid (n=24), linked, unsubstituted + 24 UDP-N-acetyl-alpha-D-glucosamine(2-) <=> 24 H+ + Myristoyllipoteichoic acid (n=24), linked, N-acetyl-D-glucosamine + 24 UDP  (cytosol)
   Genes: B5X63_RS00700

38. palmitoyl-lipoteichoic acid synthesis (n=24), linked, N-acetylglucosamine substituted, EC 2.7.8.-
   Palmitoyllipoteichoic acid (n=24), linked, unsubstituted + 24 UDP-N-acetyl-alpha-D-glucosamine(2-) <=> 24 H+ + Palmitoyllipoteichoic acid (n=24), linked, N-acetyl-D-glucosamine + 24 UDP  (cytosol)
   Genes: B5X63_RS00700

39. anteisopentadecanoyl-lipoteichoic acid synthesis (n=24), linked, N-acetylglucosamine substituted, EC 2.7.8.-
   Anteisopentadecanoyllipoteichoic acid (n=24), linked, unsubstituted + 24 UDP-N-acetyl-alpha-D-glucosamine(2-) <=> Anteisopentadecanoyllipoteichoic acid (n=24), linked, N-acetyl-D-glucosamine + 24 H+ + 24 UDP  (cytosol)
   Genes: B5X63_RS00700

40. isotetradecanoyl-lipoteichoic acid synthesis (n=24), linked, N-acetylglucosamine substituted, EC 2.7.8.-
   Isotetradecanoyllipoteichoic acid (n=24), linked, unsubstituted + 24 UDP-N-acetyl-alpha-D-glucosamine(2-) <=> 24 H+ + Isotetradecanoyllipoteichoic acid (n=24), linked, N-acetyl-D-glucosamine + 24 UDP  (cytosol)
   Genes: B5X63_RS00700

41. isopentadecanoyl-lipoteichoic acid synthesis (n=24), linked, N-acetylglucosamine substituted, EC 2.7.8.-
   Isopentadecanoyllipoteichoic acid (n=24), linked, unsubstituted + 24 UDP-N-acetyl-alpha-D-glucosamine(2-) <=> 24 H+ + Isopentadecanoyllipoteichoic acid (n=24), linked, N-acetyl-D-glucosamine + 24 UDP  (cytosol)
   Genes: B5X63_RS00700

42. isohexadecanoyl-lipoteichoic acid synthesis (n=24), linked, N-acetylglucosamine substituted, EC 2.7.8.-
   Isohexadecanoyllipoteichoic acid (n=24), linked, unsubstituted + 24 UDP-N-acetyl-alpha-D-glucosamine(2-) <=> 24 H+ + Isohexadecanoyllipoteichoic acid (n=24), linked, N-acetyl-D-glucosamine + 24 UDP  (cytosol)
   Genes: B5X63_RS00700

43. UDP-N-acetylenolpyruvoylglucosamine reductase, EC 1.1.1.158
   H+ + NADPH + UDP-N-acetyl-3-O-(1-carboxyvinyl)-D-glucosamine => NADP+ + UDP-N-acetylmuramate  (cytosol)
   Genes: B5X63_RS01190

44. UDP-N-acetylmuramoyl-L-alanine synthetase, EC 6.3.2.8
   L-alanine + ATP + UDP-N-acetylmuramate => ADP + H+ + phosphate + UDP-N-acetylmuramoyl-L-alanine  (cytosol)
   Genes: B5X63_RS03530

45. UDP-N-acetylmuramoyl-L-alanyl-D-glutamate synthetase, EC 6.3.2.9
   ATP + D-Glutamate + UDP-N-acetylmuramoyl-L-alanine => ADP + H+ + phosphate + UDP-N-acetylmuramoyl-L-alanyl-D-glutamate  (cytosol)
   Genes: B5X63_RS08790

46. UDP-N-acetylmuramoyl-L-alanyl-D-glutamyl-meso-2,6-diaminopimelate synthetase, EC 6.3.2.13
   meso-2,6-Diaminoheptanedioate + ATP + UDP-N-acetylmuramoyl-L-alanyl-D-glutamate => ADP + H+ + phosphate + UDP-N-acetylmuramoyl-L-alanyl-D-gamma-glutamyl-meso-2,6-diaminopimelate  (cytosol)
   Genes: B5X63_RS05415

47. UDP-N-acetylmuramoyl-L-alanyl-D-glutamyl-meso-2,6-diaminopimeloyl-D-alanyl-D-alanine synthetase, EC 6.3.2.15
   D-Alanyl-D-alanine + ATP + UDP-N-acetylmuramoyl-L-alanyl-D-gamma-glutamyl-meso-2,6-diaminopimelate => ADP + H+ + phosphate + UDP-N-acetylmuramoyl-L-alanyl-D-glutamyl-meso-2,6-diaminopimeloyl-D-alanyl-D-alanine  (cytosol)

48. Undecaprenyl diphosphate synthase, EC 2.5.1.31
   Farnesyl diphosphate + 8 Isopentenyl diphosphate => 8 Diphosphate + Undecaprenyl diphosphate  (cytosol)
   Genes: B5X63_RS01875

Genes: B5X63_RS00700, B5X63_RS00360, B5X63_RS00065, B5X63_RS01915, B5X63_RS02210, B5X63_RS03285, B5X63_RS04985, B5X63_RS00460, B5X63_RS00375, B5X63_RS05415, B5X63_RS02280, B5X63_RS08790, B5X63_RS03530, B5X63_RS01190, B5X63_RS05450, B5X63_RS01875

Subsystem: Cell wall biosynthesis